# Metabolic pathways - Corynebacterium pseudotuberculosis FRC41 (part 5 of 5)
KEGG pathway cpu01100
Organism: Corynebacterium pseudotuberculosis FRC41 (Prokaryotes > Bacteria > Actinomycetota > Corynebacterium)
Genes are placed on KEGG's reference pathway by orthology. The organism may not use every step.

## Further reactions
- UMP <=> UTP. UTP + H2O <=> UMP + Diphosphate (R00662, EC 3.6.1.-). Catalysed by nucleoside triphosphate pyrophosphatase: CPFRC_02445.
- UMP <=> Uridine. UMP + H2O <=> Uridine + Orthophosphate (R00963, EC 3.1.3.5). Catalysed by 5'-nucleotidase: CPFRC_07565.
- UMP <=> Uracil. UMP + Diphosphate <=> Uracil + 5-Phospho-alpha-D-ribose 1-diphosphate (R00966, EC 2.4.2.9). Catalysed by uracil phosphoribosyltransferase: CPFRC_02380; pyrimidine operon attenuation protein / uracil phosphoribosyltransferase: pyrR (CPFRC_05715).
- Thiamin diphosphate <=> Thiamin monophosphate. Thiamin diphosphate + H2O <=> Thiamin monophosphate + Orthophosphate (R00615, EC 3.6.1.-). Catalysed by ribosome biogenesis GTPase / thiamine phosphate phosphatase: rsgA.
- Thiamin diphosphate <=> Thiamin triphosphate. Thiamin diphosphate + ADP <=> Thiamin triphosphate + AMP (R11319, EC 2.7.4.3). Catalysed by adenylate kinase: CPFRC_01960.
- Inositol 1-phosphate <=> myo-Inositol. Inositol 1-phosphate + H2O <=> myo-Inositol + Orthophosphate (R01185, EC 3.1.3.25). Catalysed by myo-inositol-1(or 4)-monophosphatase: CPFRC_06835.
- 1-Phosphatidyl-D-myo-inositol <=> Phosphatidyl-myo-inositol monomannoside. GDP-D-mannose + 1-Phosphatidyl-D-myo-inositol <=> GDP + Phosphatidyl-myo-inositol monomannoside (R12038, EC 2.4.1.345). Catalysed by phosphatidyl-myo-inositol alpha-mannosyltransferase: CPFRC_05960.
- Triacylated phosphatidyl-myo-inositol monomannoside <=> Triacylated phosphatidyl-myo-inositol dimannoside. GDP-D-mannose + Triacylated phosphatidyl-myo-inositol monomannoside <=> GDP + Triacylated phosphatidyl-myo-inositol dimannoside (R12041, EC 2.4.1.346). Catalysed by phosphatidyl-myo-inositol dimannoside synthase: CPFRC_07145.
- Phosphatidyl-myo-inositol monomannoside <=> Phosphatidyl-myo-inositol dimannoside. GDP-D-mannose + Phosphatidyl-myo-inositol monomannoside <=> GDP + Phosphatidyl-myo-inositol dimannoside (R12040, EC 2.4.1.346). Catalysed by phosphatidyl-myo-inositol dimannoside synthase: CPFRC_07145.
- 2-Polyprenyl-6-methoxy-1,4-benzoquinone <=> 2-Polyprenyl-3-methyl-6-methoxy-1,4-benzoquinone. 2-Polyprenyl-6-methoxy-1,4-benzoquinone + S-Adenosyl-L-methionine <=> 2-Polyprenyl-3-methyl-6-methoxy-1,4-benzoquinone + S-Adenosyl-L-homocysteine (R08774). Catalysed by demethylmenaquinone methyltransferase / 2-methoxy-6-polyprenyl-1,4-benzoquinol methylase: CPFRC_01540.
- Links Ubiquinol and Ubiquinone. 2 Ubiquinol + Oxygen + 4 H+ <=> 2 Ubiquinone + 2 H2O + 4 H+ (R11325, EC 7.1.1.7). Catalysed by cytochrome bd ubiquinol oxidase subunit I: CPFRC_08625; cytochrome bd ubiquinol oxidase subunit II: cydB (CPFRC_08630).
- meso-2,6-Diaminoheptanedioate <=> UDP-N-acetylmuramoyl-L-alanyl-gamma-D-glutamyl-meso-2,6-diaminopimelate. ATP + UDP-N-acetylmuramoyl-L-alanyl-D-glutamate + meso-2,6-Diaminoheptanedioate <=> ADP + Orthophosphate + UDP-N-acetylmuramoyl-L-alanyl-gamma-D-glutamyl-meso-2,6-diaminopimelate (R02788, EC 6.3.2.13). Catalysed by UDP-N-acetylmuramoyl-L-alanyl-D-glutamate--2,6-diaminopimelate ligase: CPFRC_07050.
- UDP-N-acetylmuramoyl-L-alanyl-gamma-D-glutamyl-meso-2,6-diaminopimelate <=> UDP-N-acetylmuramoyl-L-alanyl-D-glutamyl-6-carboxy-L-lysyl-D-alanyl-D-alanine. ATP + UDP-N-acetylmuramoyl-L-alanyl-gamma-D-glutamyl-meso-2,6-diaminopimelate + D-Alanyl-D-alanine <=> ADP + Orthophosphate + UDP-N-acetylmuramoyl-L-alanyl-D-glutamyl-6-carboxy-L-lysyl-D-alanyl-D-alanine (R04617, EC 6.3.2.10). Catalysed by UDP-N-acetylmuramoyl-tripeptide--D-alanyl-D-alanine ligase: murF (CPFRC_07045).
- UDP-N-acetylmuramoyl-L-alanyl-D-glutamyl-6-carboxy-L-lysyl-D-alanyl-D-alanine <=> Undecaprenyl-diphospho-N-acetylmuramoyl-L-alanyl-D-glutamyl-meso-2,6-diaminopimeloyl-D-alanyl-D-alanine. UDP-N-acetylmuramoyl-L-alanyl-D-glutamyl-6-carboxy-L-lysyl-D-alanyl-D-alanine + di-trans,poly-cis-Undecaprenyl phosphate <=> UMP + Undecaprenyl-diphospho-N-acetylmuramoyl-L-alanyl-D-glutamyl-meso-2,6-diaminopimeloyl-D-alanyl-D-alanine (R05630, EC 2.7.8.13). Catalysed by phospho-N-acetylmuramoyl-pentapeptide-transferase: CPFRC_07040.
- Undecaprenyl-diphospho-N-acetylmuramoyl-L-alanyl-D-glutamyl-meso-2,6-diaminopimeloyl-D-alanyl-D-alanine <=> Undecaprenyl-diphospho-N-acetylmuramoyl-(N-acetylglucosamine)-L-alanyl-D-glutamyl-meso-2,6-diaminopimeloyl-D-alanyl-D-alanine. Undecaprenyl-diphospho-N-acetylmuramoyl-L-alanyl-D-glutamyl-meso-2,6-diaminopimeloyl-D-alanyl-D-alanine + UDP-N-acetyl-alpha-D-glucosamine <=> Undecaprenyl-diphospho-N-acetylmuramoyl-(N-acetylglucosamine)-L-alanyl-D-glutamyl-meso-2,6-diaminopimeloyl-D-alanyl-D-alanine + UDP (R05032, EC 2.4.1.227). Catalysed by UDP-N-acetylglucosamine--N-acetylmuramyl-(pentapeptide) pyrophosphoryl-undecaprenol N-acetylglucosamine transferase: murG (CPFRC_07025).
- Sucrose <=> D-Glucose + D-Fructose. Sucrose + H2O <=> D-Fructose + D-Glucose (R00801, EC 3.2.1.26). Catalysed by beta-fructofuranosidase: CPFRC_03950.
- UDP-glucose <=> alpha,alpha'-Trehalose 6-phosphate. UDP-glucose + alpha-D-Glucose 6-phosphate <=> UDP + alpha,alpha'-Trehalose 6-phosphate (R02737, EC 2.4.1.15). Catalysed by trehalose 6-phosphate synthase: CPFRC_08880.
- alpha,alpha'-Trehalose 6-phosphate <=> alpha,alpha-Trehalose. alpha,alpha'-Trehalose 6-phosphate + H2O <=> alpha,alpha-Trehalose + Orthophosphate (R02778, EC 3.1.3.12). Catalysed by trehalose 6-phosphate phosphatase: otsB (CPFRC_08890).
- 3-Hydroxyanthranilate <=> Cinnavalininate. 2 3-Hydroxyanthranilate + 4 Oxygen <=> Cinnavalininate + 2 Superoxide + 2 Hydrogen peroxide + 2 H+ (R02670, EC 1.11.1.6). Catalysed by catalase: CPFRC_00900.
- Nicotinate D-ribonucleotide <=> Nicotinate. Nicotinate D-ribonucleotide + Diphosphate + ADP + Orthophosphate <=> Nicotinate + 5-Phospho-alpha-D-ribose 1-diphosphate + ATP + H2O + H+ (R01724, EC 6.3.4.21). Catalysed by nicotinate phosphoribosyltransferase: CPFRC_08375.
- Nicotinate <=> Nicotinamide. Nicotinamide + H2O <=> Nicotinate + Ammonia (R01268, EC 3.5.1.19). Catalysed by nicotinamidase/pyrazinamidase: CPFRC_08255.
- Nicotinate D-ribonucleotide <=> Deamino-NAD+. Deamino-NAD+ + H2O <=> AMP + Nicotinate D-ribonucleotide (R03004, EC 3.6.1.22). Catalysed by NAD+ diphosphatase: CPFRC_02735.
- Nicotinate D-ribonucleotide <=> Nicotinate D-ribonucleoside. Nicotinate D-ribonucleotide + H2O <=> Nicotinate D-ribonucleoside + Orthophosphate (R03346, EC 3.1.3.5). Catalysed by 5'-nucleotidase: CPFRC_07565.
- Nicotinate D-ribonucleoside <=> Nicotinate. Nicotinate D-ribonucleoside + Orthophosphate <=> Nicotinate + alpha-D-Ribose 1-phosphate + H+ (R02295, EC 2.4.2.1). Catalysed by purine-nucleoside phosphorylase: deoD.
- NAD+ <=> NADP+. ATP + NAD+ <=> ADP + NADP+ (R00104, EC 2.7.1.23). Catalysed by NAD+ kinase: CPFRC_04860.
- dGDP <=> dGTP. dGTP + Pyruvate <=> dGDP + Phosphoenolpyruvate (R01858, EC 2.7.1.40). Catalysed by pyruvate kinase: pyk.
- dGDP <=> dGMP. ATP + dGMP <=> ADP + dGDP (R02090, EC 2.7.4.8). Catalysed by guanylate kinase: CPFRC_05675.
- dCDP <=> dCMP. ATP + dCMP <=> ADP + dCDP (R01665, EC 2.7.4.25). Catalysed by CMP/dCMP kinase: CPFRC_04930.
- L-Alanine <=> Pyruvate. L-Alanine + NAD+ + H2O <=> Pyruvate + Ammonia + NADH + H+ (R00396, EC 1.4.1.1). Catalysed by alanine dehydrogenase: ald (CPFRC_06760).
- L-Alanine <=> D-Alanine (R00401, EC 5.1.1.1). Catalysed by alanine racemase: CPFRC_02090.
- Indole <=> L-Tryptophan. L-Serine + Indole <=> L-Tryptophan + H2O (R00674, EC 4.2.1.20). Catalysed by tryptophan synthase alpha chain: trpA; tryptophan synthase beta chain: trpB.
- Pyridoxamine phosphate <=> Pyridoxamine. ATP + Pyridoxamine <=> ADP + Pyridoxamine phosphate (R02493, EC 2.7.1.35). Catalysed by pyridoxine kinase: pdxY.
- D-Gluconic acid <=> 6-Phospho-D-gluconate. ATP + D-Gluconic acid <=> ADP + 6-Phospho-D-gluconate (R01737, EC 2.7.1.12). Catalysed by gluconokinase: CPFRC_00725.
- O-Phospho-L-serine <=> L-Cysteine. O-Phospho-L-serine + Hydrogen sulfide <=> L-Cysteine + Orthophosphate (R07274, EC 2.5.1.47). Catalysed by cysteine synthase: cysK.
- Thymine <=> Thymidine. Thymidine + Orthophosphate <=> Thymine + 2-Deoxy-D-ribose 1-phosphate (R01570, EC 2.4.2.4). Catalysed by thymidine phosphorylase: CPFRC_10070.
- dTTP <=> dTMP. dTTP + H2O <=> dTMP + Diphosphate (R11323, EC 3.6.1.-). Catalysed by nucleoside triphosphate pyrophosphatase: CPFRC_02445.
- Thymidine <=> dTMP. dTMP + H2O <=> Thymidine + Orthophosphate (R01569, EC 3.1.3.5). Catalysed by 5'-nucleotidase: CPFRC_07565.
- 7,8-Diaminononanoate <=> 8-Amino-7-(carboxyamino)nonanoate. 7,8-Diaminononanoate + CO2 <=> 8-Amino-7-(carboxyamino)nonanoate (R12933, EC 6.3.3.3). Catalysed by dethiobiotin synthetase: CPFRC_04900, bioD.
- Biotin <=> Biotinyl-5'-AMP. ATP + Biotin <=> Diphosphate + Biotinyl-5'-AMP (R01074, EC 6.3.4.15). Catalysed by BirA family transcriptional regulator, biotin operon repressor / biotin---[acetyl-CoA-carboxylase] ligase: CPFRC_02475.
- Biotinyl-5'-AMP <=> Holo-[carboxylase]. Biotinyl-5'-AMP + Apo-[carboxylase] <=> AMP + Holo-[carboxylase] (R05145, EC 6.3.4.15). Catalysed by BirA family transcriptional regulator, biotin operon repressor / biotin---[acetyl-CoA-carboxylase] ligase: CPFRC_02475.
- Urea <=> HCO3-. Urea + 2 H2O <=> HCO3- + 2 Ammonia (R13420, EC 3.5.1.5). Catalysed by urease subunit alpha: ureC (CPFRC_09710); urease subunit beta: CPFRC_09715; urease subunit gamma: CPFRC_09720.
- HCO3- <=> CO2. HCO3- + H+ <=> CO2 + H2O (R10092, EC 4.2.1.1). Catalysed by carbonic anhydrase: CPFRC_02935, CPFRC_08955.
- ADP-glucose <=> alpha-Maltose 1-phosphate. ADP-glucose + D-Glucose 1-phosphate <=> ADP + alpha-Maltose 1-phosphate (R11530, EC 2.4.1.342). Catalysed by alpha-maltose-1-phosphate synthase: glgA (CPFRC_03960).
- alpha-Maltose 1-phosphate <=> Amylose. alpha-Maltose 1-phosphate + Amylose(n) <=> Orthophosphate + Amylose(n+2) (R09994, EC 2.4.99.16). Catalysed by starch synthase (maltosyl-transferring): CPFRC_04315.
- Maltose <=> D-Glucose. Amylose + n D-Glucose <=> n Maltose (R05196, EC 2.4.1.25). Catalysed by 4-alpha-glucanotransferase: malQ.
- Tetrahydrobiopterin <=> 7,8-Dihydrobiopterin. Tetrahydrobiopterin + NADP+ <=> 7,8-Dihydrobiopterin + NADPH + H+ (R11765, EC 1.5.1.3). Catalysed by dihydrofolate reductase: CPFRC_03180.
- Galactosylceramide <=> GM4. Galactosylceramide + N-Acetylneuraminate <=> GM4 + H2O (R04018, EC 3.2.1.18). Catalysed by sialidase-1: CPFRC_01970.
- Reduced FMN <=> FMN. Reduced FMN + NADP+ <=> FMN + NADPH + H+ (R05706, EC 1.5.1.38). Catalysed by FMN reductase: CPFRC_05835, CPFRC_06255.
- Propanoate <=> Propanoyl phosphate. ATP + Propanoate <=> ADP + Propanoyl phosphate (R01353, EC 2.7.2.1). Catalysed by acetate kinase: CPFRC_09275.
- D-Tagatose 6-phosphate <=> D-Tagatose 1,6-bisphosphate. D-Tagatose 6-phosphate + ATP <=> D-Tagatose 1,6-bisphosphate + ADP (R03236, EC 2.7.1.11). Catalysed by ATP-dependent phosphofructokinase / diphosphate-dependent phosphofructokinase: CPFRC_04420.
- myo-Inositol 4-phosphate <=> myo-Inositol. myo-Inositol 4-phosphate + H2O <=> myo-Inositol + Orthophosphate (R01186, EC 3.1.3.25). Catalysed by myo-inositol-1(or 4)-monophosphatase: CPFRC_06835.
- Glycerone <=> Glycerone phosphate. Phosphoenolpyruvate + Glycerone <=> Pyruvate + Glycerone phosphate (R01012, EC 2.7.1.121). Catalysed by phosphoenolpyruvate---glycerone phosphotransferase subunit DhaK: dhaK (CPFRC_05345); phosphoenolpyruvate---glycerone phosphotransferase subunit DhaL: dhaL (CPFRC_05340); phosphoenolpyruvate---glycerone phosphotransferase subunit DhaM: CPFRC_05335.
- 3,4-Dihydroxymandelaldehyde <=> 3,4-Dihydroxyphenylethyleneglycol. 3,4-Dihydroxyphenylethyleneglycol + NAD+ <=> 3,4-Dihydroxymandelaldehyde + NADH + H+ (R04880, EC 1.1.1.1). Catalysed by alcohol dehydrogenase, propanol-preferring: adhP.
- 3'-Phosphoadenylyl sulfate <=> Adenylyl sulfate. 3'-Phosphoadenylyl sulfate + H2O <=> Adenylyl sulfate + Orthophosphate (R00508, EC 3.1.3.7). Catalysed by 3'(2'), 5'-bisphosphate nucleotidase: CPFRC_03190; bifunctional oligoribonuclease and PAP phosphatase NrnA: CPFRC_06445.
- UDP-L-arabinose <=> UDP-L-arabinofuranose (R09009, EC 5.4.99.9). Catalysed by UDP-galactopyranose mutase: glf.
- Raffinose <=> Melibiose. Raffinose + H2O <=> Melibiose + D-Fructose (R02410, EC 3.2.1.26). Catalysed by beta-fructofuranosidase: CPFRC_03950.
- Stachyose <=> D-Gal alpha 1->6D-Gal alpha 1->6D-Glucose. Stachyose + H2O <=> D-Gal alpha 1->6D-Gal alpha 1->6D-Glucose + D-Fructose (R03635, EC 3.2.1.26). Catalysed by beta-fructofuranosidase: CPFRC_03950.
- sn-Glycerol 3-phosphate <=> Glycerol. sn-Glycerol 3-phosphate + H2O <=> Glycerol + Orthophosphate (R00841, EC 3.1.3.21). Catalysed by glycerol-1-phosphatase: CPFRC_04850.
- sn-Glycerol 3-phosphate <=> Glycerone phosphate. sn-Glycerol 3-phosphate + NAD+ <=> Glycerone phosphate + NADH + H+ (R00842, EC 1.1.1.94). Catalysed by glycerol-3-phosphate dehydrogenase (NAD(P)+): CPFRC_04595.
- sn-Glycerol 3-phosphate <=> Glycerone phosphate. sn-Glycerol 3-phosphate + NADP+ <=> Glycerone phosphate + NADPH + H+ (R00844, EC 1.1.1.94). Catalysed by glycerol-3-phosphate dehydrogenase (NAD(P)+): CPFRC_04595.
- sn-Glycerol 3-phosphate <=> Glycerol. ATP + Glycerol <=> ADP + sn-Glycerol 3-phosphate (R00847, EC 2.7.1.30). Catalysed by glycerol kinase: glpK (CPFRC_00475).
- sn-Glycerol 3-phosphate <=> Glycerone phosphate. sn-Glycerol 3-phosphate + FAD <=> Glycerone phosphate + FADH2 (R00848, EC 1.1.5.3). Catalysed by glycerol-3-phosphate dehydrogenase: CPFRC_09445.
- N-Acetyl-D-glucosamine 6-phosphate <=> D-Glucosamine 6-phosphate. N-Acetyl-D-glucosamine 6-phosphate + H2O <=> D-Glucosamine 6-phosphate + Acetate (R02059, EC 3.5.1.25). Catalysed by N-acetylglucosamine-6-phosphate deacetylase: CPFRC_10405.
- N-Acetyl-D-glucosamine 6-phosphate <=> N-Acetyl-D-mannosamine 6-phosphate (R02087, EC 5.1.3.9). Catalysed by N-acylglucosamine-6-phosphate 2-epimerase: CPFRC_10410.
- CDP-diacylglycerol <=> Phosphatidylglycerophosphate. CDP-diacylglycerol + sn-Glycerol 3-phosphate <=> CMP + Phosphatidylglycerophosphate (R01801, EC 2.7.8.5). Catalysed by CDP-diacylglycerol---glycerol-3-phosphate 3-phosphatidyltransferase: pgsA (CPFRC_06360).
- Cardiolipin <=> Phosphatidylglycerol. 2 Phosphatidylglycerol <=> Cardiolipin + Glycerol (R07390, EC 2.7.8.-). Catalysed by cardiolipin synthase A/B: cls (CPFRC_09240).
- D-Glucose 6-phosphate <=> D-Glucose. ATP + D-Glucose <=> ADP + D-Glucose 6-phosphate (R00299, EC 2.7.1.2). Catalysed by glucokinase: CPFRC_07140, CPFRC_10415.
- D-Glucose 6-phosphate <=> D-Fructose 6-phosphate (R00771, EC 5.3.1.9). Catalysed by glucose-6-phosphate isomerase: CPFRC_03215.
- D-Glucose 6-phosphate <=> 1D-myo-Inositol 3-phosphate (R07324, EC 5.5.1.4). Catalysed by myo-inositol-1-phosphate synthase: CPFRC_00340.
- Cys-Gly <=> Glycine + L-Cysteine. Cys-Gly + H2O <=> L-Cysteine + Glycine (R00899, EC 3.4.11.1). Catalysed by leucyl aminopeptidase: CPFRC_07225.
- R-S-Cysteinylglycine <=> S-Substituted L-cysteine. R-S-Cysteinylglycine + H2O <=> S-Substituted L-cysteine + Glycine (R04951, EC 3.4.11.1). Catalysed by leucyl aminopeptidase: CPFRC_07225.
- Glutathione disulfide <=> Glutathione. Hydrogen peroxide + 2 Glutathione <=> Glutathione disulfide + 2 H2O (R00274, EC 1.11.1.9). Catalysed by glutathione peroxidase: CPFRC_08765.
- Nitroalkane <=> Nitrite. Ethylnitronate + Oxygen + Reduced FMN <=> Acetaldehyde + Nitrite + FMN + H2O (R00025, EC 1.13.12.16). Catalysed by nitronate monooxygenase: CPFRC_03515.
- Peptide <=> L-Proline. Peptide + H2O <=> L-Proline + Peptide (R00135, EC 3.4.11.5). Catalysed by proline iminopeptidase: pip (CPFRC_03495).
- L-Asparagine <=> L-Aspartate. L-Asparagine + H2O <=> L-Aspartate + Ammonia (R00485, EC 3.5.1.1). Catalysed by L-asparaginase: CPFRC_01875, CPFRC_06970.
- L-Asparagine <=> L-Aspartate. ATP + L-Aspartate + L-Glutamine + H2O <=> AMP + Diphosphate + L-Asparagine + L-Glutamate (R00578, EC 6.3.5.4). Catalysed by asparagine synthase (glutamine-hydrolysing): asnB (CPFRC_07190).
- ITP <=> IMP. ITP + H2O <=> IMP + Diphosphate (R00720, EC 3.6.1.66). Catalysed by XTP/dITP diphosphohydrolase: rdgB.
- ITP <=> IDP. ATP + IDP <=> ADP + ITP (R00722, EC 2.7.4.6). Catalysed by nucleoside-diphosphate kinase: CPFRC_08005.
- Ethanol <=> Acetaldehyde. Ethanol + NAD+ <=> Acetaldehyde + NADH + H+ (R00754, EC 1.1.1.1). Catalysed by alcohol dehydrogenase, propanol-preferring: adhP.
- Dolichyl phosphate D-mannose <=> GDP-mannose + Dolichyl phosphate. GDP-mannose + Dolichyl phosphate <=> GDP + Dolichyl phosphate D-mannose (R01009, EC 2.4.1.83). Catalysed by dolichol-phosphate mannosyltransferase: CPFRC_05130.
- D-Ribose <=> D-Ribose 5-phosphate. ATP + D-Ribose <=> ADP + D-Ribose 5-phosphate (R01051, EC 2.7.1.15). Catalysed by ribokinase: CPFRC_02450.
- Cob(I)alamin <=> Cobamide coenzyme. ATP + Cob(I)alamin <=> Triphosphate + Cobamide coenzyme (R01492, EC 2.5.1.17). Catalysed by cob(I)alamin adenosyltransferase: CPFRC_08565; cob(I)alamin adenosyltransferase: cobO.
- Deoxycytidine <=> dCMP. dCMP + H2O <=> Deoxycytidine + Orthophosphate (R01664, EC 3.1.3.5). Catalysed by 5'-nucleotidase: CPFRC_07565.
- (R)-S-Lactoylglutathione <=> (R)-Lactate. (R)-S-Lactoylglutathione + H2O <=> Glutathione + (R)-Lactate (R01736, EC 3.1.2.6). Catalysed by hydroxyacylglutathione hydrolase: CPFRC_05865.
- Nicotinamide-beta-riboside <=> Nicotinamide. Nicotinamide-beta-riboside + Orthophosphate <=> Nicotinamide + alpha-D-Ribose 1-phosphate (R02294, EC 2.4.2.1). Catalysed by purine-nucleoside phosphorylase: deoD.
- Nicotinamide-beta-riboside <=> Nicotinamide D-ribonucleotide. Nicotinamide D-ribonucleotide + H2O <=> Nicotinamide-beta-riboside + Orthophosphate (R02323, EC 3.1.3.5). Catalysed by 5'-nucleotidase: CPFRC_07565.
- Nicotinamide D-ribonucleotide <=> NAD+. NAD+ + H2O <=> AMP + Nicotinamide D-ribonucleotide (R00103, EC 3.6.1.22). Catalysed by NAD+ diphosphatase: CPFRC_02735.
- Nicotinamide D-ribonucleotide <=> NAD+. ATP + Nicotinamide D-ribonucleotide <=> Diphosphate + NAD+ (R00137, EC 2.7.7.18). Catalysed by nicotinate-nucleotide adenylyltransferase: CPFRC_07950.
- Nicotinamide D-ribonucleotide <=> Nicotinate D-ribonucleotide. Nicotinamide D-ribonucleotide + H2O <=> Nicotinate D-ribonucleotide + Ammonia (R02322, EC 3.5.1.42). Catalysed by nicotinamide-nucleotide amidase: CPFRC_06355.
- Deoxycytidine <=> Deoxyuridine. Deoxycytidine + H2O <=> Deoxyuridine + Ammonia (R02485, EC 3.5.4.5). Catalysed by cytidine deaminase: CPFRC_10065.
- Deoxyuridine <=> dUMP. dUMP + H2O <=> Deoxyuridine + Orthophosphate (R02102, EC 3.1.3.5). Catalysed by 5'-nucleotidase: CPFRC_07565.
- Deoxyuridine <=> Uracil. Deoxyuridine + Orthophosphate <=> Uracil + 2-Deoxy-D-ribose 1-phosphate (R02484, EC 2.4.2.4, 2.4.2.1). Catalysed by thymidine phosphorylase: CPFRC_10070; purine-nucleoside phosphorylase: deoD.
- beta-D-Fructose 6-phosphate <=> alpha-D-Glucose 6-phosphate. alpha-D-Glucose 6-phosphate <=> beta-D-Fructose 6-phosphate (R02740, EC 5.3.1.9). Catalysed by glucose-6-phosphate isomerase: CPFRC_03215.
- 2-Deoxy-D-ribose 5-phosphate <=> D-Glyceraldehyde 3-phosphate. 2-Deoxy-D-ribose 5-phosphate <=> D-Glyceraldehyde 3-phosphate + Acetaldehyde (R01066, EC 4.1.2.4). Catalysed by deoxyribose-phosphate aldolase: CPFRC_00845, CPFRC_01275.
- 2-Deoxy-D-ribose 5-phosphate <=> Deoxyribose. 2-Deoxy-D-ribose 5-phosphate + ADP <=> Deoxyribose + ATP (R02750, EC 2.7.1.15). Catalysed by ribokinase: CPFRC_02450.
- UDP-N-acetylmuramoyl-L-alanine <=> UDP-N-acetylmuramoyl-L-alanyl-D-glutamate. ATP + UDP-N-acetylmuramoyl-L-alanine + D-Glutamate <=> ADP + Orthophosphate + UDP-N-acetylmuramoyl-L-alanyl-D-glutamate (R02783, EC 6.3.2.9). Catalysed by UDP-N-acetylmuramoylalanine--D-glutamate ligase: CPFRC_07035.
- UDP-N-acetylmuramoyl-L-alanyl-gamma-D-glutamyl-L-lysine <=> UDPMurNAc(oyl-L-Ala-D-gamma-Glu-L-Lys-D-Ala-D-Ala). ATP + UDP-N-acetylmuramoyl-L-alanyl-gamma-D-glutamyl-L-lysine + D-Alanyl-D-alanine <=> ADP + Orthophosphate + UDPMurNAc(oyl-L-Ala-D-gamma-Glu-L-Lys-D-Ala-D-Ala) (R04573, EC 6.3.2.10). Catalysed by UDP-N-acetylmuramoyl-tripeptide--D-alanyl-D-alanine ligase: murF.
- UDPMurNAc(oyl-L-Ala-D-gamma-Glu-L-Lys-D-Ala-D-Ala) <=> MurAc(oyl-L-Ala-D-gamma-Glu-L-Lys-D-Ala-D-Ala)-diphospho-undecaprenol. UDPMurNAc(oyl-L-Ala-D-gamma-Glu-L-Lys-D-Ala-D-Ala) + di-trans,poly-cis-Undecaprenyl phosphate <=> UMP + MurAc(oyl-L-Ala-D-gamma-Glu-L-Lys-D-Ala-D-Ala)-diphospho-undecaprenol (R05629, EC 2.7.8.13). Catalysed by phospho-N-acetylmuramoyl-pentapeptide-transferase: CPFRC_07040.
- MurAc(oyl-L-Ala-D-gamma-Glu-L-Lys-D-Ala-D-Ala)-diphospho-undecaprenol <=> Undecaprenyl-diphospho-N-acetylmuramoyl-(N-acetylglucosamine)-L-alanyl-gamma-D-glutamyl-L-lysyl-D-alanyl-D-alanine. MurAc(oyl-L-Ala-D-gamma-Glu-L-Lys-D-Ala-D-Ala)-diphospho-undecaprenol + UDP-N-acetyl-alpha-D-glucosamine <=> Undecaprenyl-diphospho-N-acetylmuramoyl-(N-acetylglucosamine)-L-alanyl-gamma-D-glutamyl-L-lysyl-D-alanyl-D-alanine + UDP (R05662, EC 2.4.1.227). Catalysed by UDP-N-acetylglucosamine--N-acetylmuramyl-(pentapeptide) pyrophosphoryl-undecaprenol N-acetylglucosamine transferase: murG.
- Undecaprenyl-diphospho-N-acetylmuramoyl-(N-acetylglucosamine)-L-alanyl-gamma-D-glutamyl-L-lysyl-D-alanyl-D-alanine <=> Undecaprenyl-diphospho-N-acetylmuramoyl-(N-acetylglucosamine)-L-alanyl-D-isoglutaminyl-L-lysyl-D-alanyl-D-alanine. ATP + Undecaprenyl-diphospho-N-acetylmuramoyl-(N-acetylglucosamine)-L-alanyl-gamma-D-glutamyl-L-lysyl-D-alanyl-D-alanine + Ammonia <=> ADP + Orthophosphate + Undecaprenyl-diphospho-N-acetylmuramoyl-(N-acetylglucosamine)-L-alanyl-D-isoglutaminyl-L-lysyl-D-alanyl-D-alanine (R05030, EC 6.3.5.13). Catalysed by lipid II isoglutaminyl synthase (glutamine-hydrolysing): CPFRC_00805; lipid II isoglutaminyl synthase (glutamine-hydrolysing): CPFRC_00810.
- XTP <=> Xanthosine 5'-phosphate. XTP + H2O <=> Xanthosine 5'-phosphate + Diphosphate (R02720, EC 3.6.1.66). Catalysed by XTP/dITP diphosphohydrolase: rdgB.
- Pantetheine <=> Pantetheine 4'-phosphate. ATP + Pantetheine <=> ADP + Pantetheine 4'-phosphate (R02971, EC 2.7.1.33). Catalysed by type I pantothenate kinase: CPFRC_03655.
- 3-Mercaptolactate <=> Mercaptopyruvate. 3-Mercaptolactate + NAD+ <=> Mercaptopyruvate + NADH + H+ (R03104, EC 1.1.1.27). Catalysed by L-lactate dehydrogenase: CPFRC_01545, CPFRC_10075.
- UDP-N-acetylmuramoyl-L-alanine <=> UDP-N-acetylmuramate. ATP + UDP-N-acetylmuramate + L-Alanine <=> ADP + Orthophosphate + UDP-N-acetylmuramoyl-L-alanine (R03193, EC 6.3.2.8). Catalysed by UDP-N-acetylmuramate--alanine ligase: CPFRC_07020.
- Carbamate <=> Carbamoyl phosphate. ATP + Carbamate <=> ADP + Carbamoyl phosphate (R01395, EC 6.3.5.5). Catalysed by carbamoyl-phosphate synthase large subunit: carB; carbamoyl-phosphate synthase small subunit: carA.
- D-Allose 6-phosphate <=> D-Allulose 6-phosphate (R09030, EC 5.3.1.6). Catalysed by ribose 5-phosphate isomerase B: CPFRC_08090.
- L-Selenocysteine <=> L-Alanine + Hydrogen selenide. L-Selenocysteine + Reduced acceptor <=> Hydrogen selenide + L-Alanine + Acceptor (R03599, EC 4.4.1.16). Catalysed by cysteine desulfurase / selenocysteine lyase: sufS (CPFRC_05490).
- Glutaminyl-tRNA <=> L-Glutamyl-tRNA(Gln). Glutaminyl-tRNA + L-Glutamate + Orthophosphate + ADP <=> L-Glutamyl-tRNA(Gln) + L-Glutamine + ATP + H2O (R03905, EC 6.3.5.7). Catalysed by aspartyl-tRNA(Asn)/glutamyl-tRNA(Gln) amidotransferase subunit A: gatA (CPFRC_04385); aspartyl-tRNA(Asn)/glutamyl-tRNA(Gln) amidotransferase subunit B: gatB (CPFRC_04425); aspartyl-tRNA(Asn)/glutamyl-tRNA(Gln) amidotransferase subunit C: gatC (CPFRC_04380).
- GM3 <=> Lactosylceramide. Lactosylceramide + N-Acetylneuraminate <=> GM3 + H2O (R03491, EC 3.2.1.18). Catalysed by sialidase-1: CPFRC_01970.
- Selenohomocysteine <=> L-Selenomethionine. Selenohomocysteine + 5-Methyltetrahydropteroyltri-L-glutamate <=> L-Selenomethionine + Tetrahydropteroyltri-L-glutamate (R09365, EC 2.1.1.13). Catalysed by 5-methyltetrahydrofolate--homocysteine methyltransferase: metH.
- L-Selenomethionine <=> Selenomethionyl-tRNA(Met). ATP + L-Selenomethionine + tRNA(Met) <=> AMP + Diphosphate + Selenomethionyl-tRNA(Met) (R04773, EC 6.1.1.10). Catalysed by methionyl-tRNA synthetase: CPFRC_03415.
- trans-3-Chloroallyl aldehyde <=> trans-3-Chloro-2-propene-1-ol. trans-3-Chloro-2-propene-1-ol + NAD+ <=> trans-3-Chloroallyl aldehyde + NADH + H+ (R05233, EC 1.1.1.1). Catalysed by alcohol dehydrogenase, propanol-preferring: adhP.
- cis-3-Chloroallyl aldehyde <=> cis-3-Chloro-2-propene-1-ol. cis-3-Chloro-2-propene-1-ol + NAD+ <=> cis-3-Chloroallyl aldehyde + NADH + H+ (R05234, EC 1.1.1.1). Catalysed by alcohol dehydrogenase, propanol-preferring: adhP.
- Cobalt-precorrin 3 <=> Cobalt-precorrin 4. Cobalt-precorrin 3 + S-Adenosyl-L-methionine <=> Cobalt-precorrin 4 + S-Adenosyl-L-homocysteine (R05809, EC 2.1.1.131). Catalysed by precorrin-2 C20-methyltransferase / precorrin-3B C17-methyltransferase: cobJ.
- (S)-2-Aminobutanoate <=> 2-Oxobutanoate. (S)-2-Aminobutanoate + 2-Oxoglutarate <=> 2-Oxobutanoate + L-Glutamate (R10991, EC 2.6.1.42). Catalysed by branched-chain amino acid aminotransferase: CPFRC_07220.
- Triacylated phosphatidyl-myo-inositol tetramannoside <=> Triacylated phosphatidyl-myo-inositol pentamannoside. beta-D-Mannosylphosphodecaprenol + Triacylated phosphatidyl-myo-inositol tetramannoside <=> Decaprenol phosphate + Triacylated phosphatidyl-myo-inositol pentamannoside (R11997, EC 2.4.1.-). Catalysed by alpha-1,2-mannosyltransferase: CPFRC_09205.

## Other genes on the map
- atpB (CPFRC_04240): F0F1 ATP synthase subunit A [K02108]
- CPFRC_04250: F0F1 ATP synthase subunit B [K02109]
- CPFRC_04245: ATP synthase F0 subunit C [K02110]
- CPFRC_04260: F0F1 ATP synthase subunit alpha [K02111; EC 7.1.2.2, 7.2.2.1]
- atpD (CPFRC_04270): F0F1 ATP synthase subunit beta [K02112; EC 7.1.2.2, 7.2.2.1]
- CPFRC_04255: F0F1 ATP synthase subunit delta [K02113]
- CPFRC_04275: F0F1 ATP synthase subunit epsilon [K02114]
- CPFRC_04265: F0F1 ATP synthase subunit gamma [K02115]
- ctaD (CPFRC_08410): cytochrome c oxidase subunit I [K02274; EC 7.1.1.9]
- CPFRC_07185: cytochrome B [K02275; EC 7.1.1.9]
- CPFRC_07175: cytochrome B [K02276; EC 7.1.1.9]
- nagB (CPFRC_10400): glucosamine-6-phosphate deaminase [K02564; EC 3.5.99.6]
- CPFRC_07055: penicillin-binding protein 2 [K03587; EC 3.4.16.4]
- CPFRC_05095: NAD(P)/FAD-dependent oxidoreductase [K03885; EC 1.6.5.9]
- CPFRC_07170: c-type cytochrome [K03889; EC 7.1.1.8]
- CPFRC_07165: Rieske 2Fe-2S domain-containing protein [K03890; EC 7.1.1.8]
- CPFRC_07160: cytochrome b [K03891; EC 7.1.1.8]
- CPFRC_00175: penicillin-binding protein 2 [K05364]
- CPFRC_02355: D-alanyl-D-alanine carboxypeptidase [K07258; EC 3.4.16.4]
- dacB (CPFRC_09095): D-alanyl-D-alanine carboxypeptidase/D-alanyl-D-alanine-endopeptidase [K07259; EC 3.4.16.4, 3.4.21.-]
- CPFRC_00515: hypothetical protein [K13686; EC 2.4.2.46]
- CPFRC_09910: arabinofuranosyl transferase C [K13687; EC 2.4.2.-]
- CPFRC_02645: acyl-CoA desaturase [K22769; EC 1.14.19.-]
- CPFRC_02640: 2Fe-2S iron-sulfur cluster binding domain-containing protein [K22770]
- CPFRC_07180: cytochrome-c oxidase [K27109; EC 7.1.1.9]
- CPFRC_02525: LytR family transcriptional regulator [K27775]

## Modules complete in this genome
- Serine biosynthesis, glycerate-3P => serine (M00020)
- Cysteine biosynthesis, serine => cysteine (M00021)
- Shikimate pathway, phosphoenolpyruvate + erythrose-4P => chorismate (M00022)
- Tryptophan biosynthesis, chorismate => tryptophan (M00023)
- C10-C20 isoprenoid biosynthesis, bacteria (M00364)
- C10-C20 isoprenoid biosynthesis, archaea (M00365)
- Histidine biosynthesis, PRPP => histidine (M00026)
- De novo purine biosynthesis, PRPP + glutamine => IMP (M00048)
- Adenine ribonucleotide biosynthesis, IMP => ADP,ATP (M00049)
- Guanine ribonucleotide biosynthesis, IMP => GDP,GTP (M00050)
- Deoxyribonucleotide biosynthesis, ADP/GDP/CDP/UDP => dATP/dGTP/dCTP/dUTP (M00053)
- beta-Oxidation, acyl-CoA synthesis (M00086)
- C1-unit interconversion, prokaryotes (M00140)
- Citrate cycle, first carbon oxidation, oxaloacetate => 2-oxoglutarate (M00010)
- Citrate cycle, second carbon oxidation, 2-oxoglutarate => oxaloacetate (M00011)
- Glycolysis, core module involving three-carbon compounds (M00002)
- Gluconeogenesis, oxaloacetate => fructose-6P (M00003)
- Pentose phosphate pathway (Pentose phosphate cycle) (M00004)
- PRPP biosynthesis, ribose-5P => PRPP (M00005)
- Pentose phosphate pathway, oxidative phase, glucose-6P => ribulose-5P (M00006)
- Glycolysis (Embden-Meyerhof pathway), glucose => pyruvate (M00001)
- Pentose phosphate pathway, non-oxidative phase, fructose-6P => ribose-5P (M00007)
- Citrate cycle (TCA cycle, Krebs cycle) (M00009)
- Proline biosynthesis, glutamate => proline (M00015)
- Threonine biosynthesis, aspartate => homoserine => threonine (M00018)
- Coenzyme A biosynthesis, pantothenate => CoA (M00120)
- Cobalamin biosynthesis, cobyrinate a,c-diamide => cobalamin (M00122)
- Biotin biosynthesis, pimeloyl-ACP/CoA => biotin (M00123)
- C5 isoprenoid biosynthesis, non-mevalonate pathway (M00096)
- Propanoyl-CoA metabolism, propanoyl-CoA => succinyl-CoA (M00741)
- Cytochrome bc1 complex respiratory unit (M00151)
- Cytochrome c oxidase, prokaryotes (M00155)
- UDP-Glc biosynthesis, Glc => UDP-Glc (M00549)
- Betaine biosynthesis, choline => betaine (M00555)
- Glycine cleavage system (M00621)
- Galactose degradation, Leloir pathway, galactose => alpha-D-glucose-1P (M00632)
- UDP-Gal biosynthesis, Gal => UDP-Gal (M00554)
- F-type ATPase, prokaryotes and chloroplasts (M00157)
- Biotin biosynthesis, BioW pathway, pimelate => pimeloyl-CoA => biotin (M00577)
- Phosphate acetyltransferase-acetate kinase pathway, acetyl-CoA => acetate (M00579)
- Leucine biosynthesis, 2-oxoisovalerate => 2-oxoisocaproate (M00432)
- Fatty acid biosynthesis, elongation (M00083)
- CAM (Crassulacean acid metabolism), dark (M00168)
- Arginine biosynthesis, ornithine => arginine (M00844)
- Glycogen degradation, glycogen => glucose-6P (M00855)
- dTDP-L-Rha biosynthesis, Glc-1P => dTDP-L-Rha (M00793)
- Lipoic acid biosynthesis, plants and bacteria, octanoyl-ACP => dihydrolipoyl-E2/H (M00881)
- Pyrimidine deoxyribonucleotide biosynthesis, UDP => dTTP (M00938)
- Heme biosynthesis, bacteria, glutamyl-tRNA => coproporphyrin III => heme (M00926)
- UDP-GlcNAc biosynthesis, prokaryotes, Fru-6P => UDP-GlcNAc (M00909)
- Pyridoxal phosphate biosynthesis, R5P + glyceraldehyde-3P + glutamine => pyridoxal-P (M00916)
- UDP-MurNAc biosynthesis, Fru-6P => UDP-MurNAc (M00995)
- Galactofuranan biosynthesis, decaprenyl phosphate + UDP-GlcNAc (+ dTDP-Rha/UDP-Galf) => GL-5 (M00888)
- Mycolic acid biosynthesis, meromycolic acid + alpha-carboxyacyl-CoA + trehalose => TMM => TDM/mAGP/GMM (M00887)
- UDP-Galf biosynthesis, UDP-Glc => UDP-Galf (M01004)
- GDP-Man biosynthesis, Fru-6P => GDP-Man (M01000)

## Related pathways
- Glycolysis / Gluconeogenesis; Citrate cycle (TCA cycle); Pentose phosphate pathway; Pentose and glucuronate interconversions; Fructose and mannose metabolism; Galactose metabolism; Ascorbate and aldarate metabolism; Fatty acid biosynthesis; Fatty acid degradation; Mycolic acid biosynthesis; Ubiquinone and other terpenoid-quinone biosynthesis; Oxidative phosphorylation; Arginine biosynthesis; Purine metabolism; Pyrimidine metabolism; Alanine, aspartate and glutamate metabolism; Glycine, serine and threonine metabolism; Monobactam biosynthesis; Cysteine and methionine metabolism; Valine, leucine and isoleucine degradation; Valine, leucine and isoleucine biosynthesis; Lysine biosynthesis; Lysine degradation; Arginine and proline metabolism; Carbapenem biosynthesis; Histidine metabolism; Tyrosine metabolism; Tryptophan metabolism; Phenylalanine, tyrosine and tryptophan biosynthesis; Novobiocin biosynthesis; Taurine and hypotaurine metabolism; Selenocompound metabolism; Cyanoamino acid metabolism; D-Amino acid metabolism; Glutathione metabolism; Starch and sucrose metabolism; Other glycan degradation; Other types of O-glycan biosynthesis; Mannose type O-glycan biosynthesis; Amino sugar and nucleotide sugar metabolism; Streptomycin biosynthesis; Polyketide sugar unit biosynthesis; Acarbose and validamycin biosynthesis; Biosynthesis of various nucleotide sugars; O-Antigen repeat unit biosynthesis; Exopolysaccharide biosynthesis; Peptidoglycan biosynthesis; Teichoic acid biosynthesis; Glycerolipid metabolism; Inositol phosphate metabolism; Glycerophospholipid metabolism; Arabinogalactan biosynthesis - Mycobacterium; Sphingolipid metabolism; Pyruvate metabolism; Chloroalkane and chloroalkene degradation; Naphthalene degradation; Glyoxylate and dicarboxylate metabolism; Nitrotoluene degradation; Propanoate metabolism; Butanoate metabolism; C5-Branched dibasic acid metabolism; One carbon pool by folate; Methane metabolism; Carbon fixation by Calvin cycle; Other carbon fixation pathways; Thiamine metabolism; Riboflavin metabolism; Vitamin B6 metabolism; Nicotinate and nicotinamide metabolism; Pantothenate and CoA biosynthesis; Biotin metabolism; Lipoic acid metabolism; Folate biosynthesis; Porphyrin metabolism; Terpenoid backbone biosynthesis; Carotenoid biosynthesis; Nitrogen metabolism; Sulfur metabolism; Biosynthesis of unsaturated fatty acids; Biosynthesis of siderophore group nonribosomal peptides
